Gut microbiome atlas model msp_0896: Aminobenzoate degradation
Organism: Candidatus Methanomassiliicoccus intestinalis (metagenomic species pangenome msp_0896)
4 reactions.
The model file names no subsystems; reactions are grouped by the subsystem or pathway that their identifiers have in BiGG, VMH, KEGG or MetaCyc, so a group may be only a fragment of its pathway.

1. 4-Hydroxybenzoate carboxy-lyase, EC 4.1.1.61
   H+ + 4-Hydroxybenzoate -> CO2 + Phenol  (cytosol)

2. anthranilyl-CoA,NADH:oxygen oxidoreductase (de-aromatizing), EC 1.14.13.40
   2 NADH + O2 + 2 H+ + Anthranilyl-CoA -> H2O + 2 NAD + 2-Amino-5-oxo-cyclohex-1-enecarboxy-CoA  (cytosol)

3. anthranilyl-CoA,NADH:oxygen oxidoreductase (de-aromatizing), EC 1.14.13.40
   2 NADPH + O2 + 2 H+ + Anthranilyl-CoA -> H2O + 2 NADP + 2-Amino-5-oxo-cyclohex-1-enecarboxy-CoA  (cytosol)

4. NADPH:p-benzoquinone oxidoreductase, EC 1.6.5.6, 1.6.5.2
   NADPH + H+ + Chinone -> NADP + Quinol  (cytosol)